De Novo Triacylglycerol Biosynthesis TG(16:0/18:1(9Z)/22:6(4Z,7Z,10Z,13Z,16Z,19Z)) (SMP0017851, PW018726)

Organism: Homo sapiens
Category: Metabolite Pathway / Metabolic

Description
A triglyceride (TG, triacylglycerol, TAG, or triacylglyceride) is an ester derived from glycerol and three fatty acids. Triglycerides are the main constituents of body fat in humans and other animals, as well as vegetable fat. They are also present in the blood to enable the bidirectional transference of adipose fat and blood glucose from the liver, and are a major component of human skin oils. (Wikipedia) De novo biosynthesis of triglycerides is also known as the phosphatidic acid pathway, and it is mainly associated with the liver and adipose tissue. All membrane-localized enzymes are coloured dark green in the image. First, dihydroxyacetone phosphate (or glycerone phosphate) from glycolysis is used by the cytosolic enzyme glycerol-3-phosphate dehydrogenase [NAD(+)] to synthesize sn-glycerol 3-phosphate. Second, the mitochondrial outer membrane enzyme glycerol-3-phosphate acyltransferase esterifies an acyl-group to the sn-1 position of sn-glycerol 3-phosphate to form 1-acyl-sn-glycerol 3-phosphate (lysophosphatidic acid or LPA). The next three steps are localized to the endoplasmic reticulum membrane. The enzyme 1-acyl-sn-glycerol-3-phosphate acyltransferase converts LPA into phosphatidic acid (1,2-diacyl-sn-glycerol 3-phosphate) by esterifying an acyl-group to the sn-2 position of the glycerol backbone. Next, magnesium-dependent phosphatidate phosphatase catalyzes the conversion of phosphatidic acid into diacylglycerol. Last, the enzyme diacylglycerol O-acyltransferase synthesizes triacylglycerol from diacylglycerol and a fatty acyl-CoA.

Steps
1. NADH + Dihydroxyacetone phosphate + Hydrogen Ion => NAD + Glycerol 3-phosphate; catalysed by Glycerol-3-phosphate dehydrogenase [NAD(+)], cytoplasmic (GPD1)
2. Palmityl-CoA + Glycerol 3-phosphate => Coenzyme A + LPA(16:0/0:0); catalysed by Glycerol-3-phosphate acyltransferase 1, mitochondrial (GPAM)
3. Oleoyl-CoA + LPA(16:0/0:0) => Coenzyme A + PA(16:0/18:1(9Z)); catalysed by 1-acyl-sn-glycerol-3-phosphate acyltransferase alpha (AGPAT1)
4. PA(16:0/18:1(9Z)) + Water => DG(16:0/18:1(9Z)/0:0) + Phosphate; catalysed by Phosphatidate phosphatase LPIN1 (LPIN1)
5. Docosahexaenoyl-CoA + DG(16:0/18:1(9Z)/0:0) => Coenzyme A + TG(16:0/18:1(9Z)/22:6(4Z,7Z,10Z,13Z,16Z,19Z)); catalysed by Diacylglycerol O-acyltransferase 1 (DGAT1)

Linked pathways
Glycolysis via Dihydroxyacetone phosphate

Proteins
1-acyl-sn-glycerol-3-phosphate acyltransferase alpha (AGPAT1, Q99943); Diacylglycerol O-acyltransferase 1 (DGAT1, O75907); Glycerol-3-phosphate acyltransferase 1, mitochondrial (GPAM, Q9HCL2); Glycerol-3-phosphate dehydrogenase [NAD(+)], cytoplasmic (GPD1, P21695); Phosphatidate phosphatase LPIN1 (LPIN1, Q14693)

Metabolites
Coenzyme A; DG(16:0/18:1(9Z)/0:0); Dihydroxyacetone phosphate; Docosahexaenoyl-CoA; Glycerol 3-phosphate; Hydrogen Ion; LPA(16:0/0:0); NAD; NADH; Oleoyl-CoA; PA(16:0/18:1(9Z)); Palmityl-CoA; Phosphate; TG(16:0/18:1(9Z)/22:6(4Z,7Z,10Z,13Z,16Z,19Z)); Water

References
PMID 18238778, PMID 21873652, PMID 16214399, PMID 8944226, PMID 24549054, PMID 7772607, PMID 14702039, PMID 17974005